One subsystem of Shewanella_oneidensis_MR-1_SEED_model (cshenry/fba_tools), a genome-scale metabolic model of Shewanella oneidensis: 7 reactions and 5 genes.
The model file names no subsystems; reactions are grouped by the subsystem or pathway that their identifiers have in BiGG, VMH, KEGG or MetaCyc, so a group may be only a fragment of its pathway.

reaction | equation | compartment | EC | gene rule | PMID
rxn04723 | H2O + NAD + 3-Methylsalicylaldehyde ⇌ NADH + 2 H+ + 3-Methylsalicylate | cytosol_0 | 1.2.1.- | fig|211586.9.peg.2763 | -
2 naphthylmethanol NAD plus oxidoreductase | NAD + (2-Naphthyl)methanol ⇌ NADH + H+ + 2-Naphthaldehyde | cytosol_0 | 1.1.1.1 | fig|211586.9.peg.1916 or fig|211586.9.peg.2208 or fig|211586.9.peg.4425 or fig|211586.9.peg.1345 | -
rxn04737 | H2O + NAD + 2-Naphthaldehyde ⇌ NADH + 2 H+ + 2-Naphthoic acid | cytosol_0 | 1.2.1.- | fig|211586.9.peg.2763 | -
salicylaldehyde:NAD+ oxidoreductase | H2O + NAD + Salicylaldehyde ⇌ NADH + 2 H+ + SALC | cytosol_0 | 1.2.1.-, 1.2.1.65 | fig|211586.9.peg.2763 | -
1 hydroxymethylnaphthalene NAD plus oxidoreductase | NAD + 1-Naphthalenemethanol ⇌ NADH + H+ + 1-Naphthaldehyde | cytosol_0 | 1.1.1.1 | fig|211586.9.peg.1916 or fig|211586.9.peg.1345 or fig|211586.9.peg.4425 or fig|211586.9.peg.2208 | -
rxn04727 | H2O + NAD + 1-Naphthaldehyde ⇌ NADH + 2 H+ + 1-Naphthoic acid | cytosol_0 | 1.2.1.- | fig|211586.9.peg.2763 | -
rxn04744 | H2O + NAD + 4-Hydroxymethylsalicylaldehyde ⇌ NADH + 2 H+ + 4-Hydroxymethylsalicylate | cytosol_0 | 1.2.1.- | fig|211586.9.peg.2763 | -

Genes: fig|211586.9.peg.2763, fig|211586.9.peg.1916, fig|211586.9.peg.2208, fig|211586.9.peg.4425, fig|211586.9.peg.1345

Subsystem: Naphthalene degradation